Citric Acid Cycle in Brevibacterium senegalense
Subsystem of EMBL GEMs Brevibacterium senegalense, a genome-scale metabolic model of Brevibacterium senegalense. It holds 16 reactions and 21 genes.
The model file names no subsystems; reactions are grouped by the subsystem or pathway that their identifiers have in BiGG, VMH, KEGG or MetaCyc, so a group may be only a fragment of its pathway.

1. Oxoglutarate dehydrogenase (dihydrolipoamide S-succinyltransferase) (AKGDb), EC 2.3.1.61
   CoA + S Succinyldihydrolipoamide => Succinyl-CoA + Dihydrolipoamide  (cytosol)
   Genes: WP_019157343.1 or WP_083882886.1

2. Succinyl-CoA synthetase (ADP-forming) (SUCOAS), EC 6.2.1.5
   ATP + CoA + Succinate <=> ADP + Phosphate + Succinyl-CoA  (cytosol)
   Genes: WP_019159327.1 and WP_019159328.1

3. Fumarate reductase (FRD3), EC 1.3.99.1
   2-Demethylmenaquinol 8 + Fumarate => 2-Demethylmenaquinone 8 + Succinate  (cytosol)
   Genes: (WP_019159337.1 and WP_019159338.1 and WP_019159339.1 and WP_083882855.1) or (WP_019159337.1 and WP_019159338.1 and WP_019159639.1 and WP_083882855.1)

4. Fumarase (FUM), EC 4.2.1.2
   Fumarate + H2O <=> L-Malate  (cytosol)
   Genes: WP_019159218.1

5. Malate dehydrogenase (MDH), EC 1.1.1.37
   L-Malate + NAD+ <=> H+ + NADH + Oxaloacetate  (cytosol)
   Genes: WP_019157374.1 or WP_083882720.1

6. Citrate synthase (CS), EC 2.3.3.3
   Acetyl-CoA + H2O + Oxaloacetate => Citrate + CoA + H+  (cytosol)
   Genes: WP_019159476.1 or WP_019160023.1

7. Aconitase (ACONT), EC 4.2.1.3
   Citrate <=> Isocitrate  (cytosol)
   Genes: WP_019159742.1

8. Aconitase (half-reaction B, Isocitrate hydro-lyase) (ACONTb), EC 4.2.1.3
   Cis-Aconitate + H2O <=> Isocitrate  (cytosol)
   Genes: WP_019159148.1 or WP_019159742.1

9. Isocitrate dehydrogenase (NADP) (ICDHyr), EC 1.1.1.42
   Isocitrate + NADP+ <=> 2-Oxoglutarate + CO2 + NADPH  (cytosol)
   Genes: WP_019160041.1

10. 2 oxoglutarate decarboxylase (OXGDC), EC 4.1.1.71
   2-Oxoglutarate + H+ => CO2 + Succinic semialdehyde  (cytosol)
   Genes: WP_019157816.1

11. Aconitase (half-reaction A, Citrate hydro-lyase) (ACONTa), EC 4.2.1.3
   Citrate <=> Cis-Aconitate + H2O  (cytosol)
   Genes: WP_019159148.1 or WP_019159742.1

12. Citrate lyase (CITL), EC 4.1.3.6
   Citrate => Acetate + Oxaloacetate  (cytosol)
   Genes: WP_019159515.1

13. Malate dehydrogenase (ubiquinone 8 as acceptor) (MDH2)
   L-Malate + Ubiquinone-8 => Oxaloacetate + Ubiquinol-8  (cytosol)
   Genes: WP_019158680.1 or WP_019158910.1

14. Malate dehydrogenase (menaquinone 8 as acceptor) (MDH3)
   L-Malate + Menaquinone 8 => Menaquinol 8 + Oxaloacetate  (cytosol)
   Genes: WP_019158680.1 or WP_019158910.1

15. Fumarate reductase (FRD2)
   Fumarate + Menaquinol 8 => Menaquinone 8 + Succinate  (cytosol)
   Genes: (WP_019159337.1 and WP_019159338.1 and WP_019159339.1 and WP_083882855.1) or (WP_019159337.1 and WP_019159338.1 and WP_019159639.1 and WP_083882855.1)

16. Succinate dehydrogenase (SUCD1), EC 1.3.5.1
   FADH2 + Fumarate => FAD + Succinate  (cytosol)
   Genes: (WP_019159337.1 and WP_019159338.1 and WP_019159339.1 and WP_083882855.1) or (WP_019159337.1 and WP_019159338.1 and WP_019159639.1 and WP_083882855.1)

Genes: WP_019159742.1, WP_019159148.1, WP_019157343.1, WP_083882886.1, WP_019159515.1, WP_019159476.1, WP_019160023.1, WP_019159337.1, WP_019159338.1, WP_019159339.1, WP_083882855.1, WP_019159639.1, WP_019159218.1, WP_019160041.1, WP_019157374.1, WP_083882720.1, WP_019158680.1, WP_019158910.1, WP_019157816.1, WP_019159327.1, WP_019159328.1